One subsystem of Path2Models BMID000000140205, a genome-scale metabolic model of Shewanella sediminis (strain HAW-EB3): 5 reactions and 2 genes.
The model assigns no subsystems; reactions are grouped by the KEGG pathway of their KEGG reaction, so a group may be only a fragment of its pathway. Arrows are two-way because the pipeline did not curate directions.

1. 1-Acyl-glycerone-3-phosphate:long-chain-alcohol O-3-phospho-2-oxopropanyltransferase, EC 2.5.1.26
   1-acylglycerone 3-phosphate + fatty alcohol ⇌ Long-chain acid anion + O-alkylglycerone phosphate  (intracellular)
   Genes: Ssed_0594

2. Plasmanylcholine 2-acylhydrolase, EC 3.1.1.4
   1-alkyl-sn-glycero-3-phosphocholine + fatty acid anion ⇌ 2-acyl-1-alkyl-sn-glycero-3-phosphocholine + H2O  (intracellular)
   Genes: Ssed_0681

3. Acyl-CoA:1-alkyl-sn-glycero-3-phosphocholine O-acyltransferase, EC 2.3.1.23, 2.3.1.63
   1-alkyl-sn-glycero-3-phosphocholine + acyl-CoA ⇌ CoA + 2-acyl-1-alkyl-sn-glycero-3-phosphocholine  (intracellular)
   Genes: Ssed_0681

4. Plasmenylethanolamine 2-acylhydrolase, EC 3.1.1.4
   1-(alk-1-enyl)-sn-glycero-3-phosphoethanolamine + fatty acid anion ⇌ 1-(alk-1-enyl)-2-acyl-sn-glycero-3-phosphoethanolamine + H2O  (intracellular)
   Genes: Ssed_0681

5. Acyl-CoA:1-alkenylglycerophosphoethanolamine O-acyltransferase, EC 2.3.1.121
   CoA + 1-(alk-1-enyl)-2-acyl-sn-glycero-3-phosphoethanolamine ⇌ acyl-CoA + 1-(alk-1-enyl)-sn-glycero-3-phosphoethanolamine  (intracellular)
   Genes: Ssed_0681

Subsystem: Ether lipid metabolism